TBepi2754Balanced (celawson87/reverseEcology): genome-scale metabolic model of an organism or community that the file does not name
File TBepi2754Balanced.xml in the GitHub repository celawson87/reverseEcology.

The model has 594 reactions, 693 metabolites and 364 genes. Metabolites by compartment: cytoplasm 646, extracellular 47.

Subsystems (reactions, genes):
- mycolic acid synthesis|Fatty Acid Biosynthesis FASII: 65, 5
- Fatty Acid Biosynthesis FASII: 28, 3
- Glycerolipid and Glycerophospholipid Metabolism in Bacteria: 26, 3
- ABC transporter dipeptide (TC 3.A.1.5.2): 19, 1
- Recycling of Peptidoglycan Amino Acids|Protein degradation: 18, 5
- Phosphate metabolism|Glycerolipid and Glycerophospholipid Metabolism in Bacteria: 16, 3
- Teichoic and lipoteichoic acids biosynthesis|Methicillin resistance in Staphylococci|Teichuronic acid biosynthesis: 10, 2
- Purine conversions|pyrimidine conversions: 9, 1
- Purine conversions: 9, 7
- TCA Cycle: 7, 6
- polyprenyl synthesis|Nonmevalonate Branch of Isoprenoid Biosynthesis|Isoprenoid Biosynthesis: 7, 4
- Xanthosine utilization (xap region): 7, 1
- Coenzyme A Biosynthesis: 7, 5
- Peptidoglycan Biosynthesis|Peptidoglycan Biosynthesis 2: 7, 5
- Choline and Betaine Uptake and Betaine Biosynthesis: 7, 5
- Histidine Biosynthesis: 6, 6
- Methylglyoxal Metabolism|Glycerolipid and Glycerophospholipid Metabolism in Bacteria|Entner-Doudoroff Pathway|Pyruvate metabolism II: acetyl-CoA, acetogenesis from pyruvate: 6, 3
- De Novo Purine Biosynthesis: 6, 8
- Methionine Biosynthesis: 6, 5
- Beta-Glucoside Metabolism: 6, 2
- Dehydrogenase complexes|Leucine Degradation and HMG-CoA Metabolism|Isoleucine degradation|Branched chain amino acid degradation regulons|Valine degradation: 6, 1
- Coenzyme A Biosynthesis|Branched-Chain Amino Acid Biosynthesis: 6, 1
- Arginine Biosynthesis extended|Arginine Biosynthesis: 5, 5
- Pterin metabolism|Methanopterin biosynthesis2|tRNA modification Archaea Henri|Folate Biosynthesis|Queuosine-Archaeosine Biosynthesis|Folate Biosynthesis (Phoenix Copy)|Zinc regulated enzymes|Pterin metabolism 3: 5, 1
- Common Pathway For Synthesis of Aromatic Compounds (DAHP synthase to chorismate)|Chorismate Synthesis: 4, 4
- Reactions with no subsystem: 4, 5
- Branched-Chain Amino Acid Biosynthesis|Leucine Biosynthesis: 4, 4
- Succinate dehydrogenase: 4, 5
- Respiratory Complex I: 4, 16
- Glycerol and Glycerol-3-phosphate Uptake and Utilization: 4, 2
- Auxin biosynthesis|Tryptophan synthesis: 4, 3
- Lysine Biosynthesis DAP Pathway: 4, 4
- Menaquinone and Phylloquinone Biosynthesis: 4, 3
- pyrimidine conversions: 4, 3
- De Novo Pyrimidine Synthesis|YgfZ: 4, 3
- Fructooligosaccharides(FOS) and Raffinose Utilization|Melibiose Utilization|Galactosylceramide and Sulfatide metabolism: 4, 1
- Isobutyryl-CoA to Propionyl-CoA Module|Isoleucine degradation|Acetone Butanol Ethanol Synthesis|Acetyl-CoA fermentation to Butyrate|Valine degradation: 3, 1
- ABC transporter branched-chain amino acid (TC 3.A.1.4.1): 3, 10
- YgfZ|TCA Cycle|Succinate dehydrogenase|Serine-glyoxylate cycle: 3, 2
- Auxin biosynthesis|Aromatic amino acid degradation: 3, 1
- Threonine and Homoserine Biosynthesis|Methionine Biosynthesis: 3, 2
- Coenzyme B12 biosynthesis: 3, 1
- Proteorhodopsin|Carotenoids: 3, 1
- Glycolysis and Gluconeogenesis, including Archaeal enzymes|Formaldehyde assimilation: Ribulose monophosphate pathway|Glycolysis and Gluconeogenesis|Sucrose Metabolism: 3, 1
- Alanine biosynthesis|Leucine Biosynthesis|Isoleucine degradation|Aminotransferases:Aromatic Pathway and More, A work in progress|Pyruvate Alanine Serine Interconversions|Dehydrogenase complexes|Branched-Chain Amino Acid Biosynthesis|Leucine Degradation and HMG-CoA Metabolism|Methionine Salvage|Branched chain amino acid degradation regulons|Valine degradation: 3, 1
- Hexitol degradation|Calvin-Benson cycle|Formaldehyde assimilation: Ribulose monophosphate pathway|Glycolysis and Gluconeogenesis: 3, 2
- Histidine Degradation: 3, 3
- Aminotransferases:Aromatic Pathway and More, A work in progress|Histidine Biosynthesis|Homogentisate pathway of aromatic compound degradation: 3, 1
- Peptidoglycan Biosynthesis|UDP-N-acetylmuramate from Fructose-6-phosphate Biosynthesis|Peptidoglycan Biosynthesis 2: 3, 3
- Beta-Glucoside Metabolism|Fructooligosaccharides(FOS) and Raffinose Utilization|Sugar utilization in Thermotogales|Sucrose Metabolism: 3, 1
- Pyridoxin (Vitamin B6) Biosynthesis: 3, 3
- Protein Acetylation and Deacetylation in Bacteria|Methylcitrate cycle|Ketoisovalerate oxidoreductase|Pyruvate metabolism II: acetyl-CoA, acetogenesis from pyruvate: 3, 1
- MLST|Purine conversions: 3, 1
- Maltose and Maltodextrin Utilization: 3, 5
- Threonine degradation|Glycine Biosynthesis: 2, 2
- Sulfate assimilation|Methionine Biosynthesis: 2, 2
- Phosphate metabolism|NAD and NADP cofactor biosynthesis global: 2, 3
- Proline, 4-hydroxyproline uptake and utilization|Arginine and Ornithine Degradation: 2, 1
- Proline Synthesis|A Hypothetical Protein Related to Proline Metabolism|Proline, 4-hydroxyproline uptake and utilization: 2, 1
- YgfZ|De Novo Purine Biosynthesis: 2, 2
- Inorganic Sulfur Assimilation|Cysteine Biosynthesis: 2, 1
- Calvin-Benson cycle|Pentose phosphate pathway: 2, 2
- Fermentations: Lactate|Pentose phosphate pathway|Sugar utilization in Thermotoga|Formaldehyde assimilation: Ribulose monophosphate pathway|Glycolysis and Gluconeogenesis|Entner-Doudoroff Pathway: 2, 1
- Purine conversions|Menaquinone Biosynthesis via Futalosine: 2, 1
- NAD and NADP cofactor biosynthesis global: 2, 1
- Glycine and Serine Utilization|Glycine cleavage system|Photorespiration (oxidative C2 cycle): 2, 2
- De Novo Pyrimidine Synthesis: 2, 2
- YgfZ|Histidine Biosynthesis|Zinc regulated enzymes: 2, 1
- YgfZ|NAD and NADP cofactor biosynthesis global|NAD regulation: 2, 1
- Creatine and Creatinine Degradation|pyrimidine conversions: 2, 1
- Glycolysis and Gluconeogenesis, including Archaeal enzymes|Hexitol degradation|N-Acetyl-Galactosamine and Galactosamine Utilization|Glycolysis and Gluconeogenesis|D-Tagatose and Galactitol Utilization: 2, 1
- Chorismate Synthesis|Phenylalanine and Tyrosine Branches from Chorismate: 2, 1
- YgfZ|Methionine Biosynthesis|5-FCL-like protein|Acetyl-CoA pathway of CO2 fixation|One-carbon metabolism by tetrahydropterines|Serine-glyoxylate cycle: 2, 2
- Branched-Chain Amino Acid Biosynthesis: 2, 1
- Threonine and Homoserine Biosynthesis: 2, 1
- Threonine and Homoserine Biosynthesis|Phenylalanine synthesis|Proline, 4-hydroxyproline uptake and utilization|Aminotransferases:Aromatic Pathway and More, A work in progress|Glutamine, Glutamate, Aspartate and Asparagine Biosynthesis: 2, 1
- Folate Biosynthesis|Folate Biosynthesis (Phoenix Copy)|5-FCL-like protein|One-carbon metabolism by tetrahydropterines|Serine-glyoxylate cycle: 2, 2
- Lactose and Galactose Uptake and Utilization: 2, 2
- Proline, 4-hydroxyproline uptake and utilization|Respiratory dehydrogenases 1: 2, 1
- riboflavin to FAD|Riboflavin, FMN and FAD metabolism: 2, 1
- Folate Biosynthesis|Folate Biosynthesis (Phoenix Copy)|YgfZ: 2, 1
- Polyprenyl Diphosphate Biosynthesis|Isoprenoid Biosynthesis: 2, 2
- Terminal cytochrome C oxidases|Terminal cytochrome C oxidases copy: 2, 4
- N-linked Glycosylation in Bacteria|Lactose and Galactose Uptake and Utilization|Lacto-N-Biose I and Galacto-N-Biose Metabolic Pathway|Rhamnose containing glycans|linker unit-arabinogalactan synthesis: 2, 1
- Glycerolipid and Glycerophospholipid Metabolism in Bacteria|Glutaredoxins|Glycerol and Glycerol-3-phosphate Uptake and Utilization: 2, 1
- Fermentations: Lactate|Acetone Butanol Ethanol Synthesis|Glycerolipid and Glycerophospholipid Metabolism in Bacteria|Fermentations: Mixed acid: 2, 3
- Sugar utilization in Thermotoga|Glycolysis and Gluconeogenesis|Entner-Doudoroff Pathway|Sugar utilization in Thermotogales|Sucrose Metabolism: 2, 1
- Pseudomonas quinolone signal PQS|Chorismate: Intermediate for synthesis of PAPA antibiotics, PABA, anthranilate, 3-hydroxyanthranilate and more.|Tryptophan synthesis: 2, 2
- Branched-Chain Amino Acid Biosynthesis|Acetoin, butanediol metabolism: 2, 3
- Dehydrogenase complexes|TCA Cycle: 2, 1
- Experimental tye|Heme and Siroheme Biosynthesis: 2, 2
- Xylose utilization|Sugar utilization in Thermotogales: 2, 1
- Glycine and Serine Utilization|Serine Biosynthesis|Pyridoxin (Vitamin B6) Biosynthesis|Aminotransferases:Aromatic Pathway and More, A work in progress: 2, 1
- Deoxyribose and Deoxynucleoside Catabolism|Adenosyl nucleosidases|Purine conversions|pyrimidine conversions: 2, 1
- Lysine Biosynthesis DAP Pathway|Threonine and Homoserine Biosynthesis: 2, 2
- Isoleucine degradation|Valine degradation: 2, 1
- Peptide methionine sulfoxide reductase: 2, 2
- Xylose utilization|Ribitol, Xylitol, Arabitol, Mannitol and Sorbitol utilization|Sugar utilization in Thermotogales: 1, 1
- Peptidoglycan Biosynthesis|UDP-N-acetylmuramate from Fructose-6-phosphate Biosynthesis|Sialic Acid Metabolism: 1, 1
- Dehydrogenase complexes|Protein degradation: 1, 5
- Lactose and Galactose Uptake and Utilization|Galactosylceramide and Sulfatide metabolism: 1, 1
- Glyoxylate bypass: 1, 1
- Menaquinone and Phylloquinone Biosynthesis|Siderophore enterobactin biosynthesis and ferric enterbactin transport: 1, 1
- Nonmevalonate Branch of Isoprenoid Biosynthesis|Pyridoxin (Vitamin B6) Biosynthesis|Isoprenoid Biosynthesis: 1, 1
- Dehydrogenase complexes|Glycolysis and Gluconeogenesis, including Archaeal enzymes|Glycolysis and Gluconeogenesis|Entner-Doudoroff Pathway|Serine-glyoxylate cycle: 1, 1
- Glycine and Serine Utilization|Serine Biosynthesis|Pyridoxin (Vitamin B6) Biosynthesis: 1, 2
- High affinity phosphate transporter and control of PHO regulon|P uptake (cyanobacteria)|Phosphate metabolism: 1, 4
- Quinolinic acid and its derivatives|YgfZ|Cobalt-zinc-cadmium resistance|NAD and NADP cofactor biosynthesis global|NAD regulation: 1, 1
- Peptidoglycan Biosynthesis|Type IV pilus|Peptidoglycan Biosynthesis 2: 1, 1
- Inositol catabolism|Isobutyryl-CoA to Propionyl-CoA Module|Branched chain amino acid degradation regulons|Valine degradation: 1, 1
- Peptidoglycan Biosynthesis|Poly-gamma-glutamate biosynthesis|Peptidoglycan Biosynthesis 2|Glutamine, Glutamate, Aspartate and Asparagine Biosynthesis: 1, 1
- L-rhamnose utilization: 1, 1
- Alanine biosynthesis|YgfZ|tRNA modification Bacteria|mcm5s2U biosynthesis in tRNA|Flavohaemoglobin|mnm5U34 biosynthesis bacteria|Fe-cluster assembly|tRNA modification yeast cytoplasmic|tRNA modification Archaea: 1, 2
- Histidine Biosynthesis|Tryptophan synthesis: 1, 1
- Arginine Biosynthesis extended: 1, 1
- Hyperosmotic potassium uptake|Potassium homeostasis: 1, 2
- Alanine biosynthesis|Pyruvate Alanine Serine Interconversions: 1, 1
- Methionine Salvage|Menaquinone Biosynthesis via Futalosine: 1, 1
- Tryptophan synthesis: 1, 1
- Teichoic and lipoteichoic acids biosynthesis: 1, 1
- Protein Acetylation and Deacetylation in Bacteria|Methylcitrate cycle|Propionate-CoA to Succinate Module: 1, 1
- Folate Biosynthesis|Folate Biosynthesis (Phoenix Copy)|Pentose phosphate pathway: 1, 1
- Stringent Response, (p)ppGpp metabolism: 1, 1
- Methionine Biosynthesis|Carbon monoxide induced hydrogenase: 1, 3
- Calvin-Benson cycle|2-phosphoglycolate salvage|Pentose phosphate pathway: 1, 1
- Common Pathway For Synthesis of Aromatic Compounds (DAHP synthase to chorismate)|Chorismate Synthesis|Quinate degradation: 1, 1
- Biogenesis of c-type cytochromes|YgfZ|TCA Cycle|Glyoxylate bypass|Homogentisate pathway of aromatic compound degradation|Glyoxylate Synthesis|Propionate-CoA to Succinate Module|Serine-glyoxylate cycle: 1, 1
- Folate Biosynthesis|Folate Biosynthesis (Phoenix Copy)|Nucleoside triphosphate pyrophosphohydrolase MazG: 1, 1
- Pyruvate metabolism I: anaplerotic reactions, PEP: 1, 1
- Glutamine, Glutamate, Aspartate and Asparagine Biosynthesis|Ammonia assimilation: 1, 2
- Pyruvate metabolism I: anaplerotic reactions, PEP|Fermentations: Mixed acid|Serine-glyoxylate cycle: 1, 1
- Phenylalanine and Tyrosine Branches from Chorismate: 1, 1
- De Novo Pyrimidine Synthesis|pyrimidine conversions: 1, 2
- Dehydrogenase complexes|Lipoic acid metabolism|Leucine Degradation and HMG-CoA Metabolism|Isoleucine degradation|Branched chain amino acid degradation regulons|Valine degradation: 1, 1
- Formate dehydrogenase|Formate hydrogenase|Bacterial cyanide production and tolerance mechanisms: 1, 1
- Proline Synthesis|Proline, 4-hydroxyproline uptake and utilization|Glutamate dehydrogenases|Glutamine, Glutamate, Aspartate and Asparagine Biosynthesis|Arginine and Ornithine Degradation: 1, 1
- Dehydrogenase complexes|TCA Cycle|Pyruvate metabolism II: acetyl-CoA, acetogenesis from pyruvate: 1, 1
- Ribosome biogenesis bacterial|tRNA modification Bacteria|rRNA modification Bacteria: 1, 3
- Glycine reductase, sarcosine reductase and betaine reductase: 1, 2
- Common Pathway For Synthesis of Aromatic Compounds (DAHP synthase to chorismate)|Chorismate Synthesis|YgfZ: 1, 1
- Chitin and N-acetylglucosamine utilization|Formaldehyde assimilation: Ribulose monophosphate pathway|Sugar utilization in Thermotogales: 1, 2
- Dehydrogenase complexes|Methionine Degradation|Pyruvate metabolism II: acetyl-CoA, acetogenesis from pyruvate: 1, 4
- Ammonia assimilation: 1, 1
- Dehydrogenase complexes|Pyruvate metabolism II: acetyl-CoA, acetogenesis from pyruvate: 1, 1
- Glycolysis and Gluconeogenesis, including Archaeal enzymes|Calvin-Benson cycle: 1, 1
- Peptidoglycan Biosynthesis|Methicillin resistance in Staphylococci|Peptidoglycan Biosynthesis 2: 1, 1
- Staphylococcal pathogenicity islands SaPI|Purine conversions: 1, 1
- Purine Utilization: 1, 1
- Calvin-Benson cycle|Pyridoxin (Vitamin B6) Biosynthesis|Glutaredoxins|Redox-dependent regulation of nucleus processes|Glycolysis and Gluconeogenesis|Entner-Doudoroff Pathway: 1, 1
- F0F1-type ATP synthase: 1, 3
- Fructose utilization: 1, 1
- Proline Synthesis|Proline, 4-hydroxyproline uptake and utilization: 1, 1
- De Novo Pyrimidine Synthesis|Allantoin degradation|YgfZ|Zinc regulated enzymes: 1, 1
- MLST|Glycerolipid and Glycerophospholipid Metabolism in Bacteria|Dihydroxyacetone kinases|Glycerol and Glycerol-3-phosphate Uptake and Utilization: 1, 1
- Inositol catabolism: 1, 1
- ECF class transporters|Biotin biosynthesis: 1, 1
- Transport of Manganese: 1, 1
- Glycine and Serine Utilization|Serine Biosynthesis|Glycine cleavage system|Serine-glyoxylate cycle|Glycine Biosynthesis|Folate Biosynthesis|Flavohaemoglobin|Photorespiration (oxidative C2 cycle)|Folate Biosynthesis (Phoenix Copy)|5-FCL-like protein: 1, 1
- One-carbon metabolism by tetrahydropterines|Serine-glyoxylate cycle: 1, 1
- Pyruvate Alanine Serine Interconversions: 1, 1
- Fatty Acid Biosynthesis FASII|Na+ translocating decarboxylases and related biotin-dependent enzymes: 1, 1
- Protection from Reactive Oxygen Species|Photorespiration (oxidative C2 cycle)|Oxidative stress: 1, 2
- Nonmevalonate Branch of Isoprenoid Biosynthesis|Isoprenoid Biosynthesis: 1, 1
- Putrescine utilization pathways: 1, 1
- Glyoxylate bypass|Glyoxylate Synthesis: 1, 1
- Folate Biosynthesis|Folate Biosynthesis (Phoenix Copy)|YgfZ|Methanopterin biosynthesis2|Pterin metabolism 3: 1, 1
- Dehydrogenase complexes|TCA Cycle|Serine-glyoxylate cycle: 1, 2
- Aromatic amino acid degradation: 1, 1
- Chitin and N-acetylglucosamine utilization|Sugar utilization in Thermotogales|Sialic Acid Metabolism: 1, 1
- Pentose phosphate pathway|YgfZ|De Novo Purine Biosynthesis: 1, 1
- Pyruvate:ferredoxin oxidoreductase|Ketoisovalerate oxidoreductase: 1, 3
- Lipid A-Ara4N pathway ( Polymyxin resistance )|Streptococcal Hyaluronic Acid Capsule|Sucrose Metabolism|Teichuronic acid biosynthesis: 1, 1
- Glutamate dehydrogenases|Glutamine, Glutamate, Aspartate and Asparagine Biosynthesis: 1, 1
- Menaquinone and Phylloquinone Biosynthesis|Muconate lactonizing enzyme family: 1, 2
- Histidine Degradation|Hydantoin metabolism: 1, 1
- De Novo Pyrimidine Synthesis|Macromolecular synthesis operon: 1, 2
- Di-Inositol-Phosphate biosynthesis: 1, 1
- Chorismate Synthesis|Phenylalanine synthesis: 1, 1
- cAMP signaling in bacteria|Stringent Response, (p)ppGpp metabolism|Purine conversions: 1, 1
- Folate Biosynthesis|Folate Biosynthesis (Phoenix Copy)|Chorismate: Intermediate for synthesis of PAPA antibiotics, PABA, anthranilate, 3-hydroxyanthranilate and more.|Tryptophan synthesis: 1, 2
- Transport of Nickel and Cobalt: 1, 1
- Glycine and Serine Utilization|Threonine degradation|Glycine Biosynthesis: 1, 1
- Histidine Biosynthesis|Purine conversions: 1, 1
- Methionine Biosynthesis|Methionine Degradation: 1, 1
- Glycogen metabolism: 1, 1
- Calvin-Benson cycle|Pentose phosphate pathway|D-ribose utilization|Dihydroxyacetone kinases: 1, 1
- Glycolysis and Gluconeogenesis, including Archaeal enzymes|Threonine and Homoserine Biosynthesis|Entner-Doudoroff Pathway: 1, 1
- Deoxyribose and Deoxynucleoside Catabolism: 1, 1
- De Novo Purine Biosynthesis|Glutathione-regulated potassium-efflux system and associated functions: 1, 1
- Glycolysis and Gluconeogenesis, including Archaeal enzymes|Pyruvate metabolism I: anaplerotic reactions, PEP|Glycolysis and Gluconeogenesis: 1, 1
- Glycerate metabolism|Glycolysis and Gluconeogenesis, including Archaeal enzymes|Pyruvate metabolism I: anaplerotic reactions, PEP|Glycolysis and Gluconeogenesis|Fermentations: Mixed acid|Entner-Doudoroff Pathway: 1, 1
- Glycine and Serine Utilization|Glycine cleavage system|Photorespiration (oxidative C2 cycle)|YgfZ: 1, 2
- Thioredoxin-disulfide reductase|Glycine reductase, sarcosine reductase and betaine reductase|pyrimidine conversions|Wyeosine-MimG Biosynthesis: 1, 1
- Polyamine Metabolism|Putrescine utilization pathways: 1, 4
- Xylose utilization: 1, 3
- Pentose phosphate pathway|D-gluconate and ketogluconates metabolism|Sugar utilization in Thermotoga|Formaldehyde assimilation: Ribulose monophosphate pathway|Entner-Doudoroff Pathway: 1, 1
- Biotin biosynthesis: 1, 1
- Thiamin biosynthesis: 1, 1
- Folate Biosynthesis|Folate Biosynthesis (Phoenix Copy)|Folate transporters|5-FCL-like protein|One-carbon metabolism by tetrahydropterines|Serine-glyoxylate cycle: 1, 1
- NAD and NADP cofactor biosynthesis global|NAD regulation: 1, 1
- Arginine Deiminase Pathway|Arginine Biosynthesis extended|Arginine Biosynthesis|Arginine and Ornithine Degradation: 1, 1
- Fructooligosaccharides(FOS) and Raffinose Utilization|Maltose and Maltodextrin Utilization: 1, 2
- Alginate metabolism|Mannose Metabolism|Perosamine Synthesis Vibrio: 1, 2
- Glycolysis and Gluconeogenesis, including Archaeal enzymes|Calvin-Benson cycle|YgfZ|Glycolysis and Gluconeogenesis|Entner-Doudoroff Pathway: 1, 1
- Glycolysis and Gluconeogenesis, including Archaeal enzymes|Calvin-Benson cycle|MLST|Dihydroxyacetone kinases|Glycolysis and Gluconeogenesis: 1, 1
- Glycine and Serine Utilization|Serine Biosynthesis: 1, 2
- HPr catabolite repression system: 1, 1
- Lactose and Galactose Uptake and Utilization|Galactose-inducible PTS: 1, 1
- Polyamine Metabolism|Arginine and Ornithine Degradation: 1, 2